O-glycan degradation in Lactococcus garvieae 8831
Subsystem of AGORA2 Lactococcus garvieae 8831, a genome-scale metabolic model of Lactococcus garvieae 8831, version 2.01. It holds 5 reactions and 4 genes.
Reactions are grouped by the subsystem they have in other AGORA2 strains.

- CMP-N-acetyl-beta-neuraminate(2-) + ganglioside GM1 ⇌ CMP + GD1b + proton in the cytoplasm. GD1b synthase, encoded by LG8831_RS0106215.
- N-Acetyl-D-galactosaminyl-1,4-beta-N-acetylneuraminyl-2,3-alpha-D- galactosyl-1,4-beta-D-glucosylceramide + CMP-N-acetyl-beta-neuraminate(2-) ⇌ CMP + GD2 + proton in the cytoplasm. GD2 synthase, encoded by LG8831_RS0106215.
- CMP-N-acetyl-beta-neuraminate(2-) + GT1a ⇌ CMP + GQ1 + proton in the cytoplasm. GQ1 synthase, encoded by LG8831_RS0106215.
- CMP-N-acetyl-beta-neuraminate(2-) + N-acetylneuraminosyl-D-galactosyl-N-acetyl-D-galactosaminyl-(N-acetylneuraminosyl)-D-galactosyl-D-glucosylceramide dianion ⇌ CMP + GT1b + proton in the cytoplasm. GT1b synthase, encoded by LG8831_RS0106215.
- GT1b + Water → N-acetylneuraminate + GD1b in the cytoplasm. Sialidase, Cytosol (Neu2), encoded by LG8831_RS0104380 or LG8831_RS0107345 or LG8831_RS0107095. MetaNetX MNXR85310.